AGORA2 Erysipelotrichaceae nov ERR2230108: Peptide metabolism
Organism: Erysipelotrichaceae nov ERR2230108
18 reactions and 6 genes.

1. Hydrolysis of L-alanyl-L-aspartate, EC 3.4.11.23
   L-alanyl-L-aspartate + H2O <-> L-alanine + L-aspartate  (cytosol)
   Genes: (ERR2230108.contigs.RAST.CDS.976 or ERR2230108.contigs.RAST.CDS.1218) or (ERR2230108.contigs.RAST.CDS.2059 or ERR2230108.contigs.RAST.CDS.788 or ERR2230108.contigs.RAST.CDS.2704) or ERR2230108.contigs.RAST.CDS.1903

2. Hydrolysis of L-alanyl-L-glutamine, EC 3.4.11.23
   L-alanyl-L-glutamine + H2O <-> L-alanine + L-glutamine  (cytosol)
   Genes: (ERR2230108.contigs.RAST.CDS.976 or ERR2230108.contigs.RAST.CDS.1218) or (ERR2230108.contigs.RAST.CDS.2059 or ERR2230108.contigs.RAST.CDS.2704 or ERR2230108.contigs.RAST.CDS.788) or ERR2230108.contigs.RAST.CDS.1903

3. Hydrolysis of L-alanyl-L-glutamate, EC 3.4.11.23
   L-alanyl-L-glutamate + H2O <-> L-alanine + L-glutamate  (cytosol)
   Genes: (ERR2230108.contigs.RAST.CDS.976 or ERR2230108.contigs.RAST.CDS.1218) or (ERR2230108.contigs.RAST.CDS.2059 or ERR2230108.contigs.RAST.CDS.2704 or ERR2230108.contigs.RAST.CDS.788) or ERR2230108.contigs.RAST.CDS.1903

4. Hydrolysis of L-alanylglycine, EC 3.4.11.23
   L-alanylglycine + H2O <-> L-alanine + Glycine  (cytosol)
   Genes: (ERR2230108.contigs.RAST.CDS.1218 or ERR2230108.contigs.RAST.CDS.976) or (ERR2230108.contigs.RAST.CDS.2704 or ERR2230108.contigs.RAST.CDS.788 or ERR2230108.contigs.RAST.CDS.2059) or ERR2230108.contigs.RAST.CDS.1903

5. Hydrolysis of L-alanyl-L-histidine, EC 3.4.11.23
   L-alanyl-L-histidine + H2O <-> L-alanine + L-histidine  (cytosol)
   Genes: (ERR2230108.contigs.RAST.CDS.976 or ERR2230108.contigs.RAST.CDS.1218) or (ERR2230108.contigs.RAST.CDS.2059 or ERR2230108.contigs.RAST.CDS.2704 or ERR2230108.contigs.RAST.CDS.788) or ERR2230108.contigs.RAST.CDS.1903

6. Hydrolysis of L-alanyl-L-leucine, EC 3.4.11.23
   L-alanyl-L-leucine + H2O <-> L-alanine + L-leucine  (cytosol)
   Genes: (ERR2230108.contigs.RAST.CDS.1218 or ERR2230108.contigs.RAST.CDS.976) or (ERR2230108.contigs.RAST.CDS.2059 or ERR2230108.contigs.RAST.CDS.2704 or ERR2230108.contigs.RAST.CDS.788) or ERR2230108.contigs.RAST.CDS.1903

7. Hydrolysis of L-alanyl-L-threonine, EC 3.4.11.23
   L-alanyl-L-threonine + H2O <-> L-alanine + L-threonine  (cytosol)
   Genes: (ERR2230108.contigs.RAST.CDS.976 or ERR2230108.contigs.RAST.CDS.1218) or (ERR2230108.contigs.RAST.CDS.788 or ERR2230108.contigs.RAST.CDS.2704 or ERR2230108.contigs.RAST.CDS.2059) or ERR2230108.contigs.RAST.CDS.1903

8. Hydrolysis of L-methionyl-L-alanine, EC 3.4.11.23
   H2O + L-methionyl-L-alanine <-> L-alanine + L-methionine  (cytosol)
   Genes: (ERR2230108.contigs.RAST.CDS.976 or ERR2230108.contigs.RAST.CDS.1218) or (ERR2230108.contigs.RAST.CDS.2059 or ERR2230108.contigs.RAST.CDS.788 or ERR2230108.contigs.RAST.CDS.2704) or ERR2230108.contigs.RAST.CDS.1903

9. Hydrolysis of Glycyl-L-methionine, EC 3.4.11.23
   Glycyl-L-methionine + H2O <-> Glycine + L-methionine  (cytosol)
   Genes: (ERR2230108.contigs.RAST.CDS.976 or ERR2230108.contigs.RAST.CDS.1218) or (ERR2230108.contigs.RAST.CDS.2059 or ERR2230108.contigs.RAST.CDS.788 or ERR2230108.contigs.RAST.CDS.2704) or ERR2230108.contigs.RAST.CDS.1903

10. Hydrolysis of Glycyl-L-asparagine, EC 3.4.11.23
   Glycyl-L-asparagine + H2O <-> L-asparagine + Glycine  (cytosol)
   Genes: (ERR2230108.contigs.RAST.CDS.976 or ERR2230108.contigs.RAST.CDS.1218) or (ERR2230108.contigs.RAST.CDS.2704 or ERR2230108.contigs.RAST.CDS.788 or ERR2230108.contigs.RAST.CDS.2059) or ERR2230108.contigs.RAST.CDS.1903

11. Hydrolysis of Glycyl-L-aspartate, EC 3.4.11.23
   Glycyl-L-aspartate + H2O <-> L-aspartate + Glycine  (cytosol)
   Genes: (ERR2230108.contigs.RAST.CDS.1218 or ERR2230108.contigs.RAST.CDS.976) or (ERR2230108.contigs.RAST.CDS.2059 or ERR2230108.contigs.RAST.CDS.2704 or ERR2230108.contigs.RAST.CDS.788) or ERR2230108.contigs.RAST.CDS.1903

12. Hydrolysis of Glycyl-L-glutamine, EC 3.4.11.23
   Glycyl-L-glutamine + H2O <-> L-glutamine + Glycine  (cytosol)
   Genes: (ERR2230108.contigs.RAST.CDS.1218 or ERR2230108.contigs.RAST.CDS.976) or (ERR2230108.contigs.RAST.CDS.2704 or ERR2230108.contigs.RAST.CDS.788 or ERR2230108.contigs.RAST.CDS.2059) or ERR2230108.contigs.RAST.CDS.1903

13. Hydrolysis of Glycyl-L-glutamate, EC 3.4.11.23
   Glycyl-L-glutamate + H2O <-> L-glutamate + Glycine  (cytosol)
   Genes: (ERR2230108.contigs.RAST.CDS.976 or ERR2230108.contigs.RAST.CDS.1218) or (ERR2230108.contigs.RAST.CDS.788 or ERR2230108.contigs.RAST.CDS.2704 or ERR2230108.contigs.RAST.CDS.2059) or ERR2230108.contigs.RAST.CDS.1903

14. Hydrolysis of Glycylleucine, EC 3.4.11.2
   Glycylleucine + H2O <-> Glycine + L-leucine  (cytosol)
   Genes: (ERR2230108.contigs.RAST.CDS.976 or ERR2230108.contigs.RAST.CDS.1218) or (ERR2230108.contigs.RAST.CDS.2059 or ERR2230108.contigs.RAST.CDS.788 or ERR2230108.contigs.RAST.CDS.2704) or ERR2230108.contigs.RAST.CDS.1903

15. Hydrolysis of Glycylphenylalanine, EC 3.4.11.2
   Glycylphenylalanine + H2O <-> Glycine + L-phenylalanine  (cytosol)
   Genes: (ERR2230108.contigs.RAST.CDS.976 or ERR2230108.contigs.RAST.CDS.1218) or (ERR2230108.contigs.RAST.CDS.788 or ERR2230108.contigs.RAST.CDS.2704 or ERR2230108.contigs.RAST.CDS.2059) or ERR2230108.contigs.RAST.CDS.1903

16. Hydrolysis of Prolylglycine, EC 3.4.13.18
   Glycylproline + H2O <-> Glycine + L-proline  (cytosol)
   Genes: (ERR2230108.contigs.RAST.CDS.1218 or ERR2230108.contigs.RAST.CDS.976) or (ERR2230108.contigs.RAST.CDS.2059 or ERR2230108.contigs.RAST.CDS.2704 or ERR2230108.contigs.RAST.CDS.788) or ERR2230108.contigs.RAST.CDS.1903

17. Hydrolysis of Glycyl-L-tyrosine, EC 3.4.11.23
   Glycyl-L-tyrosine + H2O <-> Glycine + L-tyrosine  (cytosol)
   Genes: (ERR2230108.contigs.RAST.CDS.1218 or ERR2230108.contigs.RAST.CDS.976) or (ERR2230108.contigs.RAST.CDS.788 or ERR2230108.contigs.RAST.CDS.2704 or ERR2230108.contigs.RAST.CDS.2059) or ERR2230108.contigs.RAST.CDS.1903

18. Gly-Cys aminopeptidase
   Gly-Cys + H2O -> L-cysteine + Glycine  (cytosol)
   Genes: (ERR2230108.contigs.RAST.CDS.1218 or ERR2230108.contigs.RAST.CDS.976) or (ERR2230108.contigs.RAST.CDS.2059 or ERR2230108.contigs.RAST.CDS.788 or ERR2230108.contigs.RAST.CDS.2704) or ERR2230108.contigs.RAST.CDS.1903

Genes: ERR2230108.contigs.RAST.CDS.976, ERR2230108.contigs.RAST.CDS.1218, ERR2230108.contigs.RAST.CDS.2059, ERR2230108.contigs.RAST.CDS.788, ERR2230108.contigs.RAST.CDS.2704, ERR2230108.contigs.RAST.CDS.1903